Rubiscoshunt, glycolysisI, gluconeogenesis, glycolysisIV(plantcytosol) in an organism or community that the file does not name
Subsystem of PlantCoreMetabolism v1.3.0 (Toepfer-Lab/cobramod), a genome-scale metabolic model of an organism or community that the file does not name. It holds 4 reactions.

1. 3PGAREARR-RXN:Phosphoglycerate mutase, EC 5.4.2.1
   3-Phosphoglycerate ⇌ 2-PG  (plastid)

2. 2PGADEHYDRAT-RXN:Phosphopyruvate hydratase, EC 4.2.1.11
   2-PG ⇌ H2O + PHOSPHO-ENOL-PYRUVATE  (plastid)

3. 3PGAREARR-RXN:Phosphoglycerate mutase, EC 5.4.2.1
   3-Phosphoglycerate ⇌ 2-PG  (cytoplasm)

4. 2PGADEHYDRAT-RXN:Phosphopyruvate hydratase, EC 4.2.1.11
   2-PG ⇌ H2O + PHOSPHO-ENOL-PYRUVATE  (cytoplasm)